Glycerophospholipid metabolism in Blautia obeum
Subsystem of 40520.0 (lanl/friendlyNets), a genome-scale metabolic model of Blautia obeum. It holds 5 reactions and 5 genes.
The model file names no subsystems; reactions are grouped by the subsystem or pathway that their identifiers have in BiGG, VMH, KEGG or MetaCyc, so a group may be only a fragment of its pathway.

1. sn-Glycero-3-phosphocholine glycerophosphohydrolase (rxn00758_c0), EC 3.1.4.2, 3.1.4.46
   Glycerophosphocholine + H2O → Choline + H+ + Glycerol-3-phosphate  (cytosol)
   Genes: WP_081018987.1 or WP_055059157.1

2. sn-Glycerol-3-phosphate:NADP+ 2-oxidoreductase (rxn00612_c0), EC 1.1.1.94
   NADP + Glycerol-3-phosphate ⇌ NADPH + H+ + Glycerone-phosphate  (cytosol)
   Genes: WP_008703894.1

3. sn-Glycerol-3-phosphate:NAD+ 2-oxidoreductase (rxn00611_c0), EC 1.1.1.8, 1.1.1.94
   NAD + Glycerol-3-phosphate ⇌ NADH + H+ + Glycerone-phosphate  (cytosol)
   Genes: WP_008703894.1

4. CTP:sn-glycerol-3-phosphate cytidylyltransferase (rxn00621_c0), EC 2.7.7.39
   CTP + Glycerol-3-phosphate → CDPglycerol + PPi  (cytosol)
   Genes: WP_008703533.1 or WP_055054128.1

5. sn-Glycero-3-phosphoethanolamine glycerophosphohydrolase (rxn01073_c0), EC 3.1.4.2, 3.1.4.46
   H2O + Glycerophosphoethanolamine → Aminoethanol + H+ + Glycerol-3-phosphate  (cytosol)
   Genes: WP_081018987.1 or WP_055059157.1

Genes: WP_008703894.1, WP_081018987.1, WP_055059157.1, WP_008703533.1, WP_055054128.1